# Cardiolipin Biosynthesis CL(11:0/i-15:0/a-17:0/25:0) (SMP0614831)

Organism: Rattus norvegicus
Category: Metabolite Pathway / Metabolic
Propagated by homology from SMP0188027

## Summary
Cardiolipin (CL) is an important component of the inner mitochondrial membrane where it constitutes about 20% of the total lipid composition. It is essential for the optimal function of numerous enzymes that are involved in mitochondrial energy metabolism (Wikipedia). Cardiolipin biosynthesis occurs mainly in the mitochondria, but there also exists an alternative synthesis route for CDP-diacylglycerol that takes place in the endoplasmic reticulum. This second route may supplement this pathway. All membrane-localized enzymes are coloured dark green in the image. First, dihydroxyacetone phosphate (or glycerone phosphate) from glycolysis is used by the cytosolic enzyme glycerol-3-phosphate dehydrogenase [NAD(+)] to synthesize sn-glycerol 3-phosphate. Second, the mitochondrial outer membrane enzyme glycerol-3-phosphate acyltransferase esterifies an acyl-group to the sn-1 position of sn-glycerol 3-phosphate to form 1-acyl-sn-glycerol 3-phosphate (lysophosphatidic acid or LPA). Third, the enzyme 1-acyl-sn-glycerol-3-phosphate acyltransferase converts LPA into phosphatidic acid (PA or 1,2-diacyl-sn-glycerol 3-phosphate) by esterifying an acyl-group to the sn-2 position of the glycerol backbone. PA is then transferred to the inner mitochondrial membrane to continue cardiolipin synthesis. Fourth, magnesium-dependent phosphatidate cytidylyltransferase catalyzes the conversion of PA into CDP-diacylglycerol. Fifth, CDP-diacylglycerol--glycerol-3-phosphate 3-phosphatidyltransferase synthesizes phosphatidylglycerophosphate (PGP). Sixth, phosphatidylglycerophosphatase and protein-tyrosine phosphatase dephosphorylates PGP to form phosphatidylglycerol (PG). Last, cardiolipin synthase catalyzes the synthesis of cardiolipin by transferring a phosphatidyl group from a second CDP-diacylglycerol to PG. It requires a divalent metal cation cofactor.

## References
PMID 15057822, PMID 22673903, PMID 15489334, PMID 15632090